A KEGG organism pathway
Organism: Sorangium cellulosum So ce56 (Prokaryotes > Bacteria > Myxococcota > Sorangium)
Genes are placed on KEGG's reference pathway by orthology. The organism may not use every step.

Reaction sequence 1
1) GTP => 2,5-Diamino-6-(5-phospho-D-ribosylamino)pyrimidin-4(3H)-one. GTP + 4 H2O <=> Formate + 2,5-Diamino-6-(5-phospho-D-ribosylamino)pyrimidin-4(3H)-one + 2 Orthophosphate (R00425, EC 3.5.4.25). Catalysed by GTP cyclohydrolase II: ribA2 (sce4848), ribA3 (sce5281); 3,4-dihydroxy 2-butanone 4-phosphate synthase / GTP cyclohydrolase II: ribA1 (sce2288), ribA4 (sce7267).
2) 2,5-Diamino-6-(5-phospho-D-ribosylamino)pyrimidin-4(3H)-one => 5-Amino-6-(5'-phosphoribosylamino)uracil. 2,5-Diamino-6-(5-phospho-D-ribosylamino)pyrimidin-4(3H)-one + H2O <=> 5-Amino-6-(5'-phosphoribosylamino)uracil + Ammonia (R03459, EC 3.5.4.26). Catalysed by diaminohydroxyphosphoribosylaminopyrimidine deaminase / 5-amino-6-(5-phosphoribosylamino)uracil reductase: ribD1 (sce3811), ribD3 (sce8378).
3) 5-Amino-6-(5'-phosphoribosylamino)uracil => 5-Amino-6-(5'-phospho-D-ribitylamino)uracil. 5-Amino-6-(5'-phospho-D-ribitylamino)uracil + NADP+ <=> 5-Amino-6-(5'-phosphoribosylamino)uracil + NADPH + H+ (R03458, EC 1.1.1.193). Catalysed by diaminohydroxyphosphoribosylaminopyrimidine deaminase / 5-amino-6-(5-phosphoribosylamino)uracil reductase: ribD1, ribD3.
4) 5-Amino-6-(5'-phospho-D-ribitylamino)uracil => 5-Amino-6-(1-D-ribitylamino)uracil. 5-Amino-6-(5'-phospho-D-ribitylamino)uracil + H2O <=> 5-Amino-6-(1-D-ribitylamino)uracil + Orthophosphate (R07280, EC 3.1.3.104). Catalysed by FMN hydrolase / 5-amino-6-(5-phospho-D-ribitylamino)uracil phosphatase: yihX (sce2873).
5) New starting compound: D-Ribulose 5-phosphate => L-3,4-Dihydroxybutan-2-one 4-phosphate. D-Ribulose 5-phosphate <=> L-3,4-Dihydroxybutan-2-one 4-phosphate + Formate (R07281, EC 4.1.99.12). Catalysed by 3,4-dihydroxy 2-butanone 4-phosphate synthase / GTP cyclohydrolase II: ribA1, ribA4.
6) 5-Amino-6-(1-D-ribitylamino)uracil + L-3,4-Dihydroxybutan-2-one 4-phosphate => 6,7-Dimethyl-8-(D-ribityl)lumazine. 5-Amino-6-(1-D-ribitylamino)uracil + L-3,4-Dihydroxybutan-2-one 4-phosphate <=> 6,7-Dimethyl-8-(D-ribityl)lumazine + 2 H2O + Orthophosphate (R04457, EC 2.5.1.78). Catalysed by 6,7-dimethyl-8-ribityllumazine synthase: ribH (sce7268).
7) 6,7-Dimethyl-8-(D-ribityl)lumazine => Riboflavin. 2 6,7-Dimethyl-8-(D-ribityl)lumazine <=> Riboflavin + 5-Amino-6-(1-D-ribitylamino)uracil (R00066, EC 2.5.1.9). Catalysed by riboflavin synthase: ribC (sce7266).
8) Riboflavin => FMN. ATP + Riboflavin <=> ADP + FMN (R00549, EC 2.7.1.26). Catalysed by riboflavin kinase / FMN adenylyltransferase: sce6933.
9) FMN => FAD. ATP + FMN <=> Diphosphate + FAD (R00161, EC 2.7.7.2). Catalysed by riboflavin kinase / FMN adenylyltransferase: sce6933.

Further reactions
* FMN => Riboflavin. FMN + H2O <=> Riboflavin + Orthophosphate (R00548, EC 3.1.3.102, 3.1.3.2). Catalysed by tartrate-resistant acid phosphatase type 5: sce5505; FMN hydrolase / 5-amino-6-(5-phospho-D-ribitylamino)uracil phosphatase: yihX.
* FMN => Reduced FMN. Reduced FMN + NADP+ <=> FMN + NADPH + H+ (R05706, EC 1.5.1.38). Catalysed by FMN reductase: ssuE (sce2362).
* Dimethylallyl diphosphate => Dimethylallyl phosphate. Dimethylallyl diphosphate + H2O <=> Dimethylallyl phosphate + Orthophosphate (R12896, EC 3.6.1.-). Catalysed by ADP-ribose diphosphatase: sce2346, nudF (sce6438), sce8276.

Compounds on the reference map, across all species
FAD; GTP; FMN; D-Ribulose 5-phosphate; Dimethylallyl diphosphate; Riboflavin; Ribitol; Reduced riboflavin; 5-Amino-6-(5'-phosphoribosylamino)uracil; 2,5-Diamino-6-(5-phospho-D-ribosylamino)pyrimidin-4(3H)-one; FADH2; Prenol; Lumichrome; Reduced FMN; Dimethylbenzimidazole; 6,7-Dimethyl-8-(D-ribityl)lumazine; 5-Amino-6-(5'-phospho-D-ribitylamino)uracil; 5-Amino-6-(1-D-ribitylamino)uracil; 7-Hydroxy-6-methyl-8-ribityllumazine; L-3,4-Dihydroxybutan-2-one 4-phosphate; 2-Amino-5-formylamino-6-(5-phospho-D-ribosylamino)pyrimidin-4(3H)-one; 2,5-Diamino-6-(5-phospho-D-ribitylamino)pyrimidin-4(3H)-one; Dimethylallyl phosphate; Prenylated FMNH2

This pathway is Riboflavin metabolism - Sorangium cellulosum So ce56.
KEGG pathway scl00740
Class: Metabolism > Metabolism of cofactors and vitamins

Modules complete in this genome
* Riboflavin biosynthesis, plants and bacteria, GTP => riboflavin/FMN/FAD (M00125)

Related pathways
* Pentose phosphate pathway; Pentose and glucuronate interconversions; Purine metabolism; Porphyrin metabolism; Terpenoid backbone biosynthesis
